Peptidoglycan biosynthesis in Segniliparus rugosus ATCC BAA-974
Subsystem of 679197.3 (emmamglass/ProbioticsAndWomensHealth), a genome-scale metabolic model of Segniliparus rugosus ATCC BAA-974. It holds 6 reactions and 9 genes.
The model file names no subsystems; reactions are grouped by the subsystem or pathway that their identifiers have in BiGG, VMH, KEGG or MetaCyc, so a group may be only a fragment of its pathway.
Gene identifiers with a prefix, such as psed:DM292_00360, appear to be sequence matches in KEGG and can belong to other species.

1. Undecaprenyl-diphosphate phosphohydrolase (rxn03901_c), EC 3.6.1.27
   Bactoprenyl diphosphate + H2O => Undecaprenylphosphate + Phosphate + 2 H+  (cytosol)
   Genes: psed:DM292_00360 or ccjz:ccrud_13130

2. Udpmurac(Oyl-L-Ala-D-Gamma-Glu-L-Lys-D-Ala-D-Ala):Undecaprenyl-Phosphate Phospho-N-Acetylmuramoyl-Pentapeptide-Transferase (rxn03903_c), EC 2.7.8.13
   UDPMurAc(oyl-L-Ala-D-gamma-Glu-L-Lys-D-Ala-D-Ala) + Undecaprenylphosphate <=> MurAc(oyl-L-Ala-D-gamma-Glu-L-Lys-D-Ala-D-Ala)-diphospho- undecaprenol + UMP  (cytosol)
   Genes: srt:Srot_2585

3. Udp-N-Acetylmuramoyl-L-Alanyl-Gamma-D-Glutamyl-Meso-2,6-Diaminopimeloyl-D-Alanyl-D-Alanine:Undecaprenyl-Phosphate Phospho-N-Acetylmuramoyl-Pentapeptide-Transferase (rxn03904_c), EC 2.7.8.13
   UDP-N-acetylmuramoyl-L-alanyl-D-glutamyl-6-carboxy-L-lysyl-D-alanyl- D-alanine + Undecaprenylphosphate <=> Undecaprenyl-diphospho-N-acetylmuramoyl-L-alanyl-D-glutamyl-meso-2-6-diaminopimeloyl-D-alanyl-D-alanine + UMP  (cytosol)
   Genes: srt:Srot_2585

4. Udp-N-Acetyl-D-Glucosamine:Undecaprenyl-Diphospho-N-Acetylmuramoyl-L-Alanyl-Gamma-D-Glutamyl-Meso-2,6-Diaminopimeloyl-D-Alanyl-D-Alanine 4-Beta-N-Acetylglucosaminlytransferase (rxn03408_c), EC 2.4.1.227
   Undecaprenyl-diphospho-N-acetylmuramoyl-L-alanyl-D-glutamyl-meso-2-6-diaminopimeloyl-D-alanyl-D-alanine + UDP-N-acetylglucosamine <=> Undecaprenyl-diphospho-N-acetylmuramoyl--N-acetylglucosamine-L-ala-D-glu-meso-2-6-diaminopimeloyl-D-ala-D-ala + UDP  (cytosol)
   Genes: lxy:O159_16300 or srt:Srot_2582

5. Udp-N-Acetyl-D-Glucosamine:N-Acetyl-Alpha-D-Muramyl(Oyl-L-Ala-Gamma-D-Glu-L-Lys-D-Ala-D-Ala)-Diphosphoundecaprenol 4-Beta-N-Acetylglucosaminlytransferase (rxn03933_c), EC 2.4.1.227
   UDP-N-acetylglucosamine + MurAc(oyl-L-Ala-D-gamma-Glu-L-Lys-D-Ala-D-Ala)-diphospho- undecaprenol <=> Undecaprenyl-diphospho-N-acetylmuramoyl-(N-acetylglucosamine)-L-alanyl-gamma-D-glutamyl-L-lysyl-D-alanyl-D-alanine + UDP  (cytosol)
   Genes: lxy:O159_16300 or srt:Srot_2582

6. Udp-N-Acetylmuramoyl-L-Alanyl-D-Glutamyl-L-Lysine:Alanyl-D-Alanine Ligase (Adp-Forming) (rxn03140_c), EC 6.3.2.10
   UDP-N-acetylmuramoyl-L-alanyl-D-glutamyl-L-lysine + ATP + Ala-Ala <=> UDP-N-acetylmuramoyl-L-alanyl-D-glutamyl-L-lysyl-D-alanyl-D-alanine + ADP + Phosphate + H+  (cytosol)
   Genes: halk:CUU95_12670 or net:Neut_0908 or hmo:HM1_1592 or srt:Srot_2586